One subsystem of MEintmetabat2538Balanced (celawson87/reverseEcology), a genome-scale metabolic model of an organism or community that the file does not name: 4 reactions and 3 genes.

1. 2-succinyl-5-enolpyruvyl-6-hydroxy-3-cyclohexene-1-carboxylate, EC 2.2.1.9
   H+ + Isochorismate + 2-Oxoglutarate => CO2 + 2-Succinyl-5-enolpyruvyl-6-hydroxy-3-cyclohexene-1-carboxylate  (cytoplasm)
   Genes: kb|g.236108.CDS.198

2. O-Succinylbenzoate:CoA ligase (AMP-forming), EC 6.2.1.26
   CoA + H+ + ATP + Succinylbenzoate => PPi + AMP + Succinylbenzoyl-CoA  (cytoplasm)
   Genes: kb|g.236108.CDS.202

3. rxn05024, EC 4.1.3.36
   H+ + Succinylbenzoyl-CoA => H2O + 1,4-Dihydroxy-2-naphthoyl-CoA  (cytoplasm)
   Genes: kb|g.236108.CDS.429

4. O-Succinylbenzoyl-CoA 1,4-dihydroxy-2-naphthoate-lyase, EC 4.1.3.36
   Succinylbenzoyl-CoA => CoA + 1-4-Dihydroxy-2-naphthoate  (cytoplasm)
   Genes: kb|g.236108.CDS.429

Subsystem: Menaquinone and Phylloquinone Biosynthesis